Cardiolipin Biosynthesis CL(16:1(9Z)/16:1(9Z)/14:0/18:4(6Z,9Z,12Z,15Z)) (SMP0284042)

Organism: Mus musculus
Category: Metabolite Pathway / Metabolic

Summary:
Cardiolipin (CL) is an important component of the inner mitochondrial membrane where it constitutes about 20% of the total lipid composition. It is essential for the optimal function of numerous enzymes that are involved in mitochondrial energy metabolism (Wikipedia). Cardiolipin biosynthesis occurs mainly in the mitochondria, but there also exists an alternative synthesis route for CDP-diacylglycerol that takes place in the endoplasmic reticulum. This second route may supplement this pathway. All membrane-localized enzymes are coloured dark green in the image. First, dihydroxyacetone phosphate (or glycerone phosphate) from glycolysis is used by the cytosolic enzyme glycerol-3-phosphate dehydrogenase [NAD(+)] to synthesize sn-glycerol 3-phosphate. Second, the mitochondrial outer membrane enzyme glycerol-3-phosphate acyltransferase esterifies an acyl-group to the sn-1 position of sn-glycerol 3-phosphate to form 1-acyl-sn-glycerol 3-phosphate (lysophosphatidic acid or LPA). Third, the enzyme 1-acyl-sn-glycerol-3-phosphate acyltransferase converts LPA into phosphatidic acid (PA or 1,2-diacyl-sn-glycerol 3-phosphate) by esterifying an acyl-group to the sn-2 position of the glycerol backbone. PA is then transferred to the inner mitochondrial membrane to continue cardiolipin synthesis. Fourth, magnesium-dependent phosphatidate cytidylyltransferase catalyzes the conversion of PA into CDP-diacylglycerol. Fifth, CDP-diacylglycerol--glycerol-3-phosphate 3-phosphatidyltransferase synthesizes phosphatidylglycerophosphate (PGP). Sixth, phosphatidylglycerophosphatase and protein-tyrosine phosphatase dephosphorylates PGP to form phosphatidylglycerol (PG). Last, cardiolipin synthase catalyzes the synthesis of cardiolipin by transferring a phosphatidyl group from a second CDP-diacylglycerol to PG. It requires a divalent metal cation cofactor.

References:
PMID 3027100, PMID 3755721, PMID 3015943, PMID 1721057, PMID 16682971, PMID 16141072